One subsystem of Path2Models BMID000000142243, a genome-scale metabolic model of Desulfitobacterium dichloroeliminans (strain LMG P-21439 / DCA1): 4 reactions and 4 genes.
The model assigns no subsystems; reactions are grouped by the KEGG pathway of their KEGG reaction, so a group may be only a fragment of its pathway. Arrows are two-way because the pipeline did not curate directions.

1. 3,4-dihydroxyphenylethyleneglycol:NAD+ oxidoreductase, EC 1.1.1.1
   3,4-dihydroxyphenylethyleneglycol + NAD(+) <=> H(+) + NADH(2-) + 3,4-dihydroxymandelaldehyde  (intracellular)
   Genes: Desdi_1621 or Desdi_2924
   KEGG R04880

2. L-tyrosine:2-oxoglutarate aminotransferase, EC 2.6.1.1, 2.6.1.5, 2.6.1.57, 2.6.1.9
   2-oxoglutarate + L-tyrosine zwitterion <=> 3-(4-hydroxyphenyl)pyruvate + L-glutamate  (intracellular)
   Genes: Desdi_1565 or Desdi_1236
   KEGG R00734

3. L-Tyrosine:oxygen oxidoreductase (deaminating), EC 1.4.3.2
   H(+) + H2O + dioxygen + L-tyrosine zwitterion <=> H(+) + NH4(+) + 3-(4-hydroxyphenyl)pyruvate + hydrogen peroxide  (intracellular)
   Genes: Desdi_1236 or Desdi_1565
   KEGG R00729

4. L-tyrosine:pyruvate aminotransferase, EC 2.6.1.58
   pyruvate + L-tyrosine zwitterion <=> 3-(4-hydroxyphenyl)pyruvate + L-alanine zwitterion  (intracellular)
   Genes: Desdi_1236 or Desdi_1565
   KEGG R09254

Subsystem: Tyrosine metabolism